One subsystem of 2025-01-08_Scott_draft-model-from-KBase_PHB_Michelle (C-CoMP-STC/GEM-mit1002), a genome-scale metabolic model of an organism or community that the file does not name: 3 reactions and 2 genes.
The model file names no subsystems; reactions are grouped by the subsystem or pathway that their identifiers have in BiGG, VMH, KEGG or MetaCyc, so a group may be only a fragment of its pathway.

1. Undecaprenyl-diphospho-N-acetylmuramoyl-(N-acetylglucosamine)-L-alanyl-gamma-D-glutamyl-L-lysyl-D-alanyl-D-alanine:ammonia ligase (ADP-forming), EC 6.3.5.-
   ATP + NH3 + Undecaprenyl-diphospho-N-acetylmuramoyl-(N-acetylglucosamine)-L-alanyl-gamma-D-glutamyl-L-lysyl-D-alanyl-D-alanine -> ADP + Phosphate + H+ + Undecaprenyl-diphospho-N-acetylmuramoyl-(N-acetylglucosamine)-L-alanyl-D-isoglutaminyl-L-lysyl-D-alanyl-D-alanine  (cytosol)
   Genes: 3079_gene

2. Undecaprenyl-diphospho-N-acetylmuramoyl-(N-acetylglucosamine)-, EC 6.3.1.2
   ATP + NH3 + Undecaprenyl-diphospho-N-acetylmuramoyl--N-acetylglucosamine-L-ala-D-glu-meso-2-6-diaminopimeloyl-D-ala-D-ala -> ADP + Phosphate + H+ + Undecaprenyl-diphospho-N-acetylmuramoyl-(N-acetylglucosamine)-L-alanyl-D-glutaminyl-meso-2,6-diaminopimeloyl-D-alanyl-D-alanine  (cytosol)
   Genes: 3079_gene

3. Undecaprenyl-diphosphate phosphohydrolase, EC 3.6.1.27
   H2O + Bactoprenyl diphosphate -> Phosphate + 2 H+ + Undecaprenylphosphate  (cytosol)
   Genes: 722_gene

Subsystem: Peptidoglycan biosynthesis